L-threonine degradation III (to methylglyoxal) in Isoalcanivorax pacificus
Subsystem of Alcanivorax-pacificus (paromita98/RECONSTRUCTION-OF-GENOME-SCALE-METABOLIC-MODEL), a genome-scale metabolic model of Isoalcanivorax pacificus. It holds 3 reactions and 1 gene.

1. L-Threonine:NAD+ oxidoreductase (rxn01068_c0), EC 1.1.1.103
   NAD + L-Threonine => H+ + NADH + L-2-Amino-acetoacetate  (cytosol)
   Genes: NZ_CP004387_1_1552247_1553233
   KEGG R01465; MetaNetX MNXR103402

2. primary-amine oxidase (rxn02250_c0), EC 1.4.3.22
   H2O + O2 + 1,3-Propanediamine => NH3 + H2O2 + 3-Aminopropanal  (cytosol)
   KEGG R03139; MetaNetX MNXR107977

3. rxn03639 (rxn03639_c0), EC 1.4.3.22
   H2O + O2 + N-Methylputrescine => NH3 + H2O2 + 4-Methylaminobutanal  (cytosol)
   KEGG R05334; MetaNetX MNXR109492